Glyoxylate and dicarboxylate metabolism in Yarrowia lipolytica CLIB122
Subsystem of Model Exported from COBRA Toolbox (Ampholyt/ppa-yli-comparison), a genome-scale metabolic model of Yarrowia lipolytica CLIB122. It holds 12 reactions and 17 genes.

reaction | equation | compartment | EC | gene rule | PMID
255: catalase | 2 hydrogen peroxide → 2 H2O + oxygen | cytoplasm | - | YALI0E34265g or YALI0E34749g or YALI0F30987g | -
256: catalase | 2 hydrogen peroxide → oxygen + 2 H2O | cytoplasm | - | YALI0E34265g or YALI0E34749g or YALI0F30987g | -
280: cis-aconitate(3-) to isocitrate | H2O + cis-aconitate ⇌ isocitrate | cytoplasm | - | YALI0D09361g or YALI0E14949g | -
501: glycine cleavage system | NAD + THF + L-glycine → H+_p+1 + NADH + CO2 + 5,10-methylenetetrahydrofolate + ammonium | cytoplasm | - | YALI0E00242g and YALI0F02849g and YALI0D20768g and YALI0A09856g | -
713: malate dehydrogenase | NAD + (S)-malate ⇌ H+_p+1 + NADH + oxaloacetate | cytoplasm | - | YALI0D16753g or YALI0E14190g | -
300: citrate synthase | H2O + acetyl-CoA + oxaloacetate → H+_p+1 + CoA + citrate | cytoplasm | - | YALI0E00638g or YALI0E02684g | -
662: isocitrate lyase | isocitrate → glyoxylate + succinate | cytoplasm | - | YALI0C16885g or YALI0F31999g | -
716: malate synthase | H2O + acetyl-CoA + glyoxylate → H+_p+1 + CoA + (S)-malate | cytoplasm | - | YALI0D19140g or YALI0E15708g | -
714: malate dehydrogenase, cytoplasmic | NAD + (S)-malate ⇌ H+_p+1 + NADH + oxaloacetate | cytoplasm | - | YALI0E14190g | -
717: malate synthase | acetyl-CoA + H2O + glyoxylate → H+_p+1 + CoA + (S)-malate | cytoplasm | - | YALI0D19140g or YALI0E15708g | -
715: malate dehydrogenase, peroxisomal | NAD + (S)-malate ⇌ H+_p+1 + NADH + oxaloacetate | cytoplasm | - | YALI0D16753g or YALI0E14190g | -
301: citrate synthase, peroxisomal | acetyl-CoA + oxaloacetate + H2O → H+_p+1 + CoA + citrate | cytoplasm | - | YALI0E00638g or YALI0E02684g | -